Path2Models BMID000000140945: Taurine and hypotaurine metabolism
Organism: Streptococcus pyogenes M1 GAS
4 reactions and 6 genes.
The model assigns no subsystems; reactions are grouped by the KEGG pathway of their KEGG reaction, so a group may be only a fragment of its pathway. Arrows are two-way because the pipeline did not curate directions.

1. acetyl-CoA:phosphate acetyltransferase (MNXR4502_i), EC 2.3.1.8
   CoA + acetyl phosphate(2-) <-> acetyl-CoA(4-) + phosphate  (intracellular)
   Genes: SPy_1128 or MetaCyc_GJ81_933_MONOMER

2. ATP:acetate phosphotransferase (MNXR390_i), EC 2.7.2.1, 2.7.2.15
   acetyl phosphate(2-) + ADP <-> acetate + ATP  (intracellular)
   Genes: SPy_0109 or MetaCyc_GJ81_1303_MONOMER or MetaCyc_GJ81_127_MONOMER

3. L-Alanine:NAD+ oxidoreductase (deaminating) (MNXR621_i), EC 1.4.1.1
   H2O + L-alanine zwitterion + NAD(+) <-> H(+) + NADH(2-) + NH4(+) + pyruvate  (intracellular)
   Genes: SPy_1779

4. L-glutamate:NAD+ oxidoreductase (deaminating) (MNXR32818_i), EC 1.4.1.2, 1.4.1.3, 1.4.1.4
   H2O + NAD(+) + L-glutamate <-> H(+) + NADH(2-) + NH4(+) + 2-oxoglutarate  (intracellular)